Fatty acid degradation - Planococcus sp. MB-3u-03
KEGG pathway plx00071
Organism: Planococcus sp. MB-3u-03 (Prokaryotes > Bacteria > Bacilli > Planococcus)
Derived from the reference map by orthology, which does not show that the pathway is active here.
Class: Metabolism > Lipid metabolism

beta-Oxidation (module M00087, complete in this genome):
1) Palmitoyl-CoA => trans-Hexadec-2-enoyl-CoA. Palmitoyl-CoA + FAD <=> trans-Hexadec-2-enoyl-CoA + FADH2 (R01279, EC 1.3.8.7). Catalysed by acyl-CoA dehydrogenase: CW734_15210, CW734_03530.
2) trans-Hexadec-2-enoyl-CoA <=> (S)-3-Hydroxyhexadecanoyl-CoA. (S)-3-Hydroxyhexadecanoyl-CoA <=> trans-Hexadec-2-enoyl-CoA + H2O (R04738, EC 4.2.1.17). Catalysed by enoyl-CoA hydratase: CW734_08215.
3) (S)-3-Hydroxyhexadecanoyl-CoA <=> 3-Oxopalmitoyl-CoA. (S)-3-Hydroxyhexadecanoyl-CoA + NAD+ <=> 3-Oxopalmitoyl-CoA + NADH + H+ (R04737, EC 1.1.1.35). Catalysed by 3-hydroxyacyl-CoA dehydrogenase: CW734_07130.
4) 3-Oxopalmitoyl-CoA <=> Tetradecanoyl-CoA + Acetyl-CoA. Tetradecanoyl-CoA + Acetyl-CoA <=> CoA + 3-Oxopalmitoyl-CoA (R03991, EC 2.3.1.16). Catalysed by acetyl-CoA acyltransferase: CW734_03520.
5) Tetradecanoyl-CoA => trans-Tetradec-2-enoyl-CoA. Tetradecanoyl-CoA + FAD <=> trans-Tetradec-2-enoyl-CoA + FADH2 (R03990, EC 1.3.8.7). Catalysed by acyl-CoA dehydrogenase: CW734_15210, CW734_03530.
6) trans-Tetradec-2-enoyl-CoA <=> (S)-3-Hydroxytetradecanoyl-CoA. (S)-3-Hydroxytetradecanoyl-CoA <=> trans-Tetradec-2-enoyl-CoA + H2O (R04740, EC 4.2.1.17). Catalysed by enoyl-CoA hydratase: CW734_08215.
7) (S)-3-Hydroxytetradecanoyl-CoA <=> 3-Oxotetradecanoyl-CoA. (S)-3-Hydroxytetradecanoyl-CoA + NAD+ <=> 3-Oxotetradecanoyl-CoA + NADH (R04739, EC 1.1.1.35). Catalysed by 3-hydroxyacyl-CoA dehydrogenase: CW734_07130.
8) 3-Oxotetradecanoyl-CoA <=> Lauroyl-CoA + Acetyl-CoA. Lauroyl-CoA + Acetyl-CoA <=> CoA + 3-Oxotetradecanoyl-CoA (R03858, EC 2.3.1.16). Catalysed by acetyl-CoA acyltransferase: CW734_03520.
9) Lauroyl-CoA => 2-trans-Dodecenoyl-CoA. Lauroyl-CoA + FAD <=> 2-trans-Dodecenoyl-CoA + FADH2 (R03857, EC 1.3.8.7). Catalysed by acyl-CoA dehydrogenase: CW734_15210, CW734_03530.
10) 2-trans-Dodecenoyl-CoA <=> (S)-3-Hydroxydodecanoyl-CoA. (S)-3-Hydroxydodecanoyl-CoA <=> 2-trans-Dodecenoyl-CoA + H2O (R04170, EC 4.2.1.17). Catalysed by enoyl-CoA hydratase: CW734_08215.
11) (S)-3-Hydroxydodecanoyl-CoA <=> 3-Oxododecanoyl-CoA. (S)-3-Hydroxydodecanoyl-CoA + NAD+ <=> 3-Oxododecanoyl-CoA + NADH + H+ (R04741, EC 1.1.1.35). Catalysed by 3-hydroxyacyl-CoA dehydrogenase: CW734_07130.
12) 3-Oxododecanoyl-CoA <=> Decanoyl-CoA + Acetyl-CoA. Decanoyl-CoA + Acetyl-CoA <=> CoA + 3-Oxododecanoyl-CoA (R04742, EC 2.3.1.16). Catalysed by acetyl-CoA acyltransferase: CW734_03520.
13) Decanoyl-CoA => trans-Dec-2-enoyl-CoA. Decanoyl-CoA + FAD <=> trans-Dec-2-enoyl-CoA + FADH2 (R04754, EC 1.3.8.7). Catalysed by acyl-CoA dehydrogenase: CW734_15210, CW734_03530.
14) trans-Dec-2-enoyl-CoA <=> (S)-Hydroxydecanoyl-CoA. (S)-Hydroxydecanoyl-CoA <=> trans-Dec-2-enoyl-CoA + H2O (R04744, EC 4.2.1.17). Catalysed by enoyl-CoA hydratase: CW734_08215.
15) (S)-Hydroxydecanoyl-CoA <=> 3-Oxodecanoyl-CoA. (S)-Hydroxydecanoyl-CoA + NAD+ <=> 3-Oxodecanoyl-CoA + NADH + H+ (R04743, EC 1.1.1.35). Catalysed by 3-hydroxyacyl-CoA dehydrogenase: CW734_07130.
16) 3-Oxodecanoyl-CoA <=> Octanoyl-CoA + Acetyl-CoA. Octanoyl-CoA + Acetyl-CoA <=> CoA + 3-Oxodecanoyl-CoA (R03778, EC 2.3.1.16). Catalysed by acetyl-CoA acyltransferase: CW734_03520.
17) Octanoyl-CoA => trans-Oct-2-enoyl-CoA. Octanoyl-CoA + FAD <=> trans-Oct-2-enoyl-CoA + FADH2 (R03777, EC 1.3.8.7). Catalysed by acyl-CoA dehydrogenase: CW734_15210, CW734_03530.
18) trans-Oct-2-enoyl-CoA <=> (S)-3-Hydroxyoctanoyl-CoA. (S)-3-Hydroxyoctanoyl-CoA <=> trans-Oct-2-enoyl-CoA + H2O (R04746, EC 4.2.1.17). Catalysed by enoyl-CoA hydratase: CW734_08215.
19) (S)-3-Hydroxyoctanoyl-CoA <=> 3-Oxooctanoyl-CoA. (S)-3-Hydroxyoctanoyl-CoA + NAD+ <=> 3-Oxooctanoyl-CoA + NADH + H+ (R04745, EC 1.1.1.35). Catalysed by 3-hydroxyacyl-CoA dehydrogenase: CW734_07130.
20) 3-Oxooctanoyl-CoA <=> Hexanoyl-CoA + Acetyl-CoA. Hexanoyl-CoA + Acetyl-CoA <=> CoA + 3-Oxooctanoyl-CoA (R04747, EC 2.3.1.16). Catalysed by acetyl-CoA acyltransferase: CW734_03520.
21) Hexanoyl-CoA => trans-Hex-2-enoyl-CoA. Hexanoyl-CoA + FAD <=> trans-Hex-2-enoyl-CoA + FADH2 (R04751, EC 1.3.8.1, 1.3.8.7). Catalysed by butyryl-CoA dehydrogenase: CW734_14380; acyl-CoA dehydrogenase: CW734_15210, CW734_03530.
22) trans-Hex-2-enoyl-CoA <=> (S)-Hydroxyhexanoyl-CoA. Reaction R04749. No gene is listed for this step.
23) (S)-Hydroxyhexanoyl-CoA <=> 3-Oxohexanoyl-CoA. (S)-Hydroxyhexanoyl-CoA + NAD+ <=> 3-Oxohexanoyl-CoA + NADH + H+ (R04748, EC 1.1.1.35). Catalysed by 3-hydroxyacyl-CoA dehydrogenase: CW734_07130.
24) 3-Oxohexanoyl-CoA <=> Butanoyl-CoA + Acetyl-CoA. Acetyl-CoA + Butanoyl-CoA <=> CoA + 3-Oxohexanoyl-CoA (R01177, EC 2.3.1.16, 2.3.1.9). Catalysed by acetyl-CoA C-acetyltransferase: CW734_14395, CW734_10935; acetyl-CoA acyltransferase: CW734_03520.
25) Butanoyl-CoA => Crotonoyl-CoA. Butanoyl-CoA + FAD <=> FADH2 + Crotonoyl-CoA (R01175, EC 1.3.8.1, 1.3.8.7). Catalysed by butyryl-CoA dehydrogenase: CW734_14380; acyl-CoA dehydrogenase: CW734_15210, CW734_03530.
26) Crotonoyl-CoA <=> (S)-3-Hydroxybutanoyl-CoA. (S)-3-Hydroxybutanoyl-CoA <=> Crotonoyl-CoA + H2O (R03026, EC 4.2.1.17). Catalysed by enoyl-CoA hydratase: CW734_08215.
27) (S)-3-Hydroxybutanoyl-CoA <=> Acetoacetyl-CoA. (S)-3-Hydroxybutanoyl-CoA + NAD+ <=> Acetoacetyl-CoA + NADH + H+ (R01975, EC 1.1.1.35). Catalysed by 3-hydroxyacyl-CoA dehydrogenase: CW734_07130.
28) Acetoacetyl-CoA <=> Acetyl-CoA. 2 Acetyl-CoA <=> CoA + Acetoacetyl-CoA (R00238, EC 2.3.1.16, 2.3.1.9). Catalysed by acetyl-CoA C-acetyltransferase: CW734_14395, CW734_10935; acetyl-CoA acyltransferase: CW734_03520.

Further reactions:
- Primary alcohol <=> Aldehyde. Primary alcohol + NAD+ <=> Aldehyde + NADH + H+ (R00623, EC 1.1.1.1). Catalysed by S-(hydroxymethyl)glutathione dehydrogenase / alcohol dehydrogenase: CW734_09515, CW734_14770.
- Aldehyde <=> Fatty acid. Aldehyde + NAD+ + H2O <=> Fatty acid + NADH + H+ (R00631, EC 1.2.1.3). Catalysed by aldehyde dehydrogenase (NAD+): CW734_04405, CW734_12100.

Modules complete in this genome:
- beta-Oxidation (M00087)
